One subsystem of Path2Models BMID000000141806, a genome-scale metabolic model of Parachlamydia acanthamoebae (strain UV7): 10 reactions and 5 genes.
The model assigns no subsystems; reactions are grouped by the KEGG pathway of their KEGG reaction, so a group may be only a fragment of its pathway. Arrows are two-way because the pipeline did not curate directions.

1. 3-methylcrotonyl-CoA:acetyl-CoA C-acyltransferase, EC 2.3.1.16
   CoA + 5-methyl-3-oxo-4-hexenoyl-CoA <-> acetyl-CoA(4-) + 3-methylbut-2-enoyl-CoA  (intracellular)
   Genes: PUV_07630

2. 7-methyl-3-oxo-6-octenoyl-CoA:acetyl-CoA C-acyltransferase, EC 2.3.1.-, 2.3.1.16
   CoA + 7-methyl-3-oxooct-6-enoyl-CoA OK <-> acetyl-CoA(4-) + 5-methylhex-4-enoyl-CoA  (intracellular)
   Genes: PUV_07630

3. R08092, EC 1.3.99.-
   FADH2 + (2E)-5-methylhexa-2,4-dienoyl-CoA <-> 5-methylhex-4-enoyl-CoA + FAD  (intracellular)
   Genes: PUV_06390 or PUV_22430

4. 3-hydroxy-5-methylhex-4-enoyl-CoA hydro-lyase, EC 4.2.1.-, 4.2.1.17
   H2O + (2E)-5-methylhexa-2,4-dienoyl-CoA <-> 3-hydroxy-5-methylhex-4-enoyl-CoA  (intracellular)
   Genes: PUV_07640

5. 3-hydroxy-5-methylhex-4-enoyl-CoA:NAD+ oxidoreductase, EC 1.1.1.35
   H(+) + NADH(2-) + 5-methyl-3-oxo-4-hexenoyl-CoA <-> 3-hydroxy-5-methylhex-4-enoyl-CoA + NAD(+)  (intracellular)
   Genes: PUV_07640

6. R08087, EC 1.2.1.-
   H2O + (R)-(+)-citronellal + NAD(+) <-> H(+) + H(+) + NADH(2-) + citronellate  (intracellular)
   Genes: PUV_24990

7. R08096, EC 1.2.1.-
   H2O + (S)-(-)-citronellal + NAD(+) <-> H(+) + H(+) + NADH(2-) + citronellate  (intracellular)
   Genes: PUV_24990

8. alcohol dehydrogenase [NAD(P)+], EC 1.1.1.-
   (R)-(+)-citronellol + NAD(+) <-> H(+) + NADH(2-) + (R)-(+)-citronellal  (intracellular)
   Genes: PUV_24990

9. R08084, EC 1.1.1.183
   H(+) + (R)-(+)-citronellal + NADPH <-> NADP(+) + (R)-(+)-citronellol  (intracellular)
   Genes: PUV_24990

10. alcohol dehydrogenase [NAD(P)+], EC 1.1.1.-
   H(+) + NADH(2-) + (S)-(-)-citronellal <-> NAD(+) + (S)-(-)-citronellol  (intracellular)
   Genes: PUV_24990

Subsystem: Geraniol degradation